Nucleotide Salvage Pathway in Bacillus subtilis subsp. subtilis str. 168
Subsystem of gh2_transposed_filled_constrained (YahyaFarooqi/AntiGEM), a genome-scale metabolic model of Bacillus subtilis subsp. subtilis str. 168. It holds 27 reactions and 19 genes.
The model file names no subsystems; reactions are grouped by the subsystem or pathway that their identifiers have in BiGG, VMH, KEGG or MetaCyc, so a group may be only a fragment of its pathway.

1. Adenylate kinase, EC 2.7.4.3
   AMP + ATP <-> 2 ADP  (cytosol)
   Genes: adk

2. Deoxyadenylate kinase, EC 2.7.4.11, 2.7.4.13, 2.7.4.3
   ATP + DAMP <-> ADP + DADP  (cytosol)
   Genes: adk

3. Nucleoside-diphosphate kinase (ATP:dADP), EC 2.7.4.6
   ATP + DADP <-> ADP + DATP  (cytosol)
   Genes: ndk

4. ATP:cytidine 5'-phosphotransferase, EC 2.7.1.48, 2.7.1.213
   ATP + Cytidine -> ADP + CMP + H+  (cytosol)
   Genes: udk

5. Cytidylate kinase (CMP), EC 2.7.4.25, 2.7.4.14
   ATP + CMP <-> ADP + CDP  (cytosol)
   Genes: cmk

6. Nucleoside-diphosphate kinase (ATP:CDP), EC 2.7.4.6
   ATP + CDP <-> ADP + CTP  (cytosol)
   Genes: ndk

7. Ribonucleoside-diphosphate reductase (CDP), EC 1.17.4.1
   CDP + Reduced thioredoxin -> DCDP + H2O + Oxidized thioredoxin  (cytosol)
   Genes: nrdE and nrdF and nrdI

8. Nucleoside-diphosphate kinase (ATP:dCDP), EC 2.7.4.6
   ATP + DCDP <-> ADP + DCTP  (cytosol)
   Genes: ndk

9. Deoxyguanylate kinase (dGMP:ATP), EC 2.7.4.13, 2.7.4.12, 2.7.4.8
   ATP + DGMP <-> ADP + DGDP  (cytosol)
   Genes: gmk

10. Nucleoside-diphosphate kinase (ATP:dGDP), EC 2.7.4.6
   ATP + DGDP <-> ADP + DGTP  (cytosol)
   Genes: ndk

11. Deoxyuridine phosphorylase, EC 2.4.2.3, 2.4.2.1, 2.4.2.4, 2.4.2.2
   Deoxyuridine + Phosphate <-> 2-Deoxy-D-ribose 1-phosphate + Uracil  (cytosol)
   Genes: pdp

12. Thymidine phosphorylase, EC 2.4.2.4, 2.4.2.2
   Phosphate + Thymidine <-> 2-Deoxy-D-ribose 1-phosphate + Thymine  (cytosol)
   Genes: pdp

13. Purine-nucleoside phosphorylase (Deoxyguanosine), EC 2.4.2.1, 2.4.2.4
   Deoxyguanosine + Phosphate <-> 2-Deoxy-D-ribose 1-phosphate + Guanine  (cytosol)
   Genes: deoD or pupG

14. Guanine phosphoribosyltransferase, EC 2.4.2.8, 2.4.2.7, 2.4.2.22
   Guanine + 5-Phospho-alpha-D-ribose 1-diphosphate <-> GMP + Diphosphate  (cytosol)
   Genes: hprT

15. Guanylate kinase (GMP:ATP), EC 2.7.4.8
   ATP + GMP <-> ADP + GDP  (cytosol)
   Genes: gmk

16. Pyrimidine-nucleoside phosphorylase (uracil), EC 2.4.2.3, 2.4.2.2
   Phosphate + Uridine <-> Alpha-D-Ribose 1-phosphate + Uracil  (cytosol)
   Genes: pdp

17. Nucleoside-diphosphate kinase (ATP:GDP), EC 2.7.4.6
   ATP + GDP <-> ADP + GTP  (cytosol)
   Genes: ndk

18. Nucleoside-diphosphate kinase (ATP:UDP), EC 2.7.4.6
   ATP + UDP <-> ADP + UTP  (cytosol)
   Genes: ndk

19. Nicotinate-nucleotide adenylyltransferase, EC 2.7.7.18, 2.7.7.1
   ATP + H+ + Nicotinate D-ribonucleotide <-> Deamino-NAD+ + Diphosphate  (cytosol)
   Genes: nadD

20. Ribonucleoside-diphosphate reductase (UDP), EC 1.17.4.1
   Reduced thioredoxin + UDP -> DUDP + H2O + Oxidized thioredoxin  (cytosol)
   Genes: nrdE and nrdF and nrdI

21. Thymidylate synthase, EC 2.1.1.45
   DUMP + 5,10-Methylenetetrahydrofolate -> 7,8-Dihydrofolate + DTMP  (cytosol)
   Genes: thyA or thyB

22. DTMP kinase, EC 2.7.4.13, 2.7.4.12, 2.7.4.9
   ATP + DTMP <-> ADP + DTDP  (cytosol)
   Genes: tmk

23. Nucleoside-diphosphate kinase (ATP:dTDP), EC 2.7.4.6
   ATP + DTDP <-> ADP + DTTP  (cytosol)
   Genes: ndk

24. 5'-nucleotidase (dTMP), EC 3.1.3.35, 3.1.3.89, 3.1.3.5
   DTMP + H2O -> Phosphate + Thymidine  (cytosol)
   Genes: yfkN

25. Xanthine phosphoribosyltransferase, EC 2.4.2.8, 2.4.2.22
   5-Phospho-alpha-D-ribose 1-diphosphate + Xanthine -> Diphosphate + Xanthosine 5'-phosphate  (cytosol)
   Genes: xpt

26. UMP kinase, EC 2.7.4.4, 2.7.4.22, 2.7.4.14
   ATP + UMP -> ADP + UDP  (cytosol)
   Genes: cmk or pyrH

27. Ribonucleoside-diphosphate reductase (ADP), EC 1.17.4.1
   ADP + Reduced thioredoxin -> DADP + H2O + Oxidized thioredoxin  (cytosol)
   Genes: nrdE and nrdF and nrdI

Genes: adk, udk, cmk, gmk, tmk, hprT, pdp, ndk, nadD, nrdE, nrdF, nrdI, thyA, thyB, yfkN, xpt, pyrH, deoD, pupG